Reactions with no subsystem in Caulobacter crescentus (strain NA1000 / CB15N) (part 5 of 6)
Subsystem of Path2Models BMID000000141270, a genome-scale metabolic model of Caulobacter crescentus (strain NA1000 / CB15N). It holds 769 reactions and 704 genes.

- 2 a biotinylated [BCCP monomer] <-> a biotinylated [BCCP dimer] in the intracellular. MNXR22800_i, no gene assigned.
- acetoacetate + succinyl-CoA <-> succinate(2-) + acetoacetyl-CoA in the intracellular. MNXR64155_i (EC 2.8.3.5), encoded by MetaCyc_CCNA_00206_MONOMER or MetaCyc_CCNA_00207_MONOMER.
- ADP + phosphate + succinyl-CoA <-> CoA + succinate(2-) + ATP in the intracellular. MNXR64187_i (EC 6.2.1.5), encoded by MetaCyc_CCNA_00340_MONOMER or MetaCyc_CCNA_00341_MONOMER.
- 3-oxo monocarboxylic acid + succinyl-CoA <-> 3-oxo-fatty acyl-CoA(4-) + succinate(2-) in the intracellular. MNXR61630_i (EC 2.8.3.5), encoded by MetaCyc_CCNA_00206_MONOMER or MetaCyc_CCNA_00207_MONOMER.
- H(+) + an [eIF5A-precursor]-deoxyhypusine + propane-1,3-diamine <-> spermidine(3+) + an [eIF5A-precursor]-lysine in the intracellular. MNXR19533_i (EC 2.5.1.46), encoded by MetaCyc_CCNA_00364_MONOMER.
- 2-hydroxy-4-oxobutane-1,2,4-tricarboxylate <-> oxaloacetate + pyruvate in the intracellular. 2-OXOGLUTARATE-ALDOLASE-RXN, no gene assigned.
- oxaloacetate + a [citrate-lyase] (acetyl form) <-> a [citrate-lyase] (citryl form) in the intracellular. MNXR20228_i (EC 4.1.3.34), encoded by MetaCyc_CCNA_03774_MONOMER.
- citrate + a [citrate-lyase] (acetyl form) <-> a [citrate-lyase] (citryl form) + acetate in the intracellular. MNXR20229_i (EC 2.8.3.10), encoded by MetaCyc_CCNA_03774_MONOMER.
- 6 H2O + a [citrate-lyase] (acetyl form) <-> 6 acetate + a [citrate-lyase] (thiol form) in the intracellular. MNXR20227_i (EC 3.1.2.16), no gene assigned.
- S-acetylphosphopantotheine(2-) + a [citrate-lyase] (thiol form) <-> D-pantetheine 4'-phosphate + a [citrate-lyase] (acetyl form) in the intracellular. MNXR19391_i (EC 2.3.1.49), no gene assigned.
- acetate + ATP + a [citrate-lyase] (thiol form) <-> diphosphate(3-) + AMP + a [citrate-lyase] (acetyl form) in the intracellular. MNXR20224_i (EC 6.2.1.22), no gene assigned.
- ditrans,pentacis-Octaprenyl diphosphate + Isopentenyl diphosphate <-> ditrans,hexacis-Nonaprenyl diphosphate + diphosphate(3-) in the intracellular. RXN-8997, encoded by MetaCyc_CCNA_01996_MONOMER.
- 5 H(+) + ditrans,hexacis-Nonaprenyl diphosphate + Isopentenyl diphosphate <-> all trans Decaprenyl diphosphate + diphosphate(3-) in the intracellular. RXN-8998, encoded by MetaCyc_CCNA_01996_MONOMER.
- a tRNA: + ATP <-> a tRNA: + diphosphate(3-) in the intracellular. TRNA-ADENYLYLTRANSFERASE-RXN, encoded by MetaCyc_CCNA_00413_MONOMER.
- H(+) + MoO2-molybdopterin cofactor + GTP <-> diphosphate(3-) + Mo(VI)-molybdopterin guanine dinucleotide in the intracellular. MNXR63860_i (EC 2.7.7.77), encoded by MetaCyc_CCNA_00019_MONOMER or MetaCyc_CCNA_02098_MONOMER or MetaCyc_CCNA_03160_MONOMER.
- diphosphate(3-) + AMP + 3-phenylpropionyl-CoA <-> CoA + 3-phenylpropionate + ATP in the intracellular. MNXR20707_i, no gene assigned.
- diphosphate(3-) + AMP + [(1R)-2,2,3-trimethyl-5-oxocyclopent-3-enyl]acetyl-CoA <-> CoA + ATP + [(1R)-2,2,3-trimethyl-2-oxocyclopent-3-en-1-yl]acetate in the intracellular. (4,5,5-trimethyl-2-oxocyclopent-3-enyl)acetyl-CoA synthase (EC 6.2.1.38), no gene assigned.
- H(+) + [(1R)-2,2,3-trimethyl-2-oxocyclopent-3-en-1-yl]acetate <-> 5-oxo-1,2-campholide in the intracellular. R544-RXN.c, no gene assigned.
- a tRNA: + Dimethylallyl diphosphate <-> prenyl-tRNA: + diphosphate(3-) in the intracellular. RXN-4543, encoded by MetaCyc_CCNA_02183_MONOMER.
- trans,trans,cis-Geranylgeranyl diphosphate + Isopentenyl diphosphate <-> ditrans,dicis-Pentaprenyl diphosphate + diphosphate(3-) in the intracellular. RXN-8993, encoded by MetaCyc_CCNA_01996_MONOMER.
- ditrans,dicis-Pentaprenyl diphosphate + Isopentenyl diphosphate <-> ditrans,tricis-Hexaprenyl diphosphate + diphosphate(3-) in the intracellular. RXN-8994, encoded by MetaCyc_CCNA_01996_MONOMER.
- ditrans,tricis-Hexaprenyl diphosphate + Isopentenyl diphosphate <-> ditrans,tetracis-Heptaprenyl diphosphate + diphosphate(3-) in the intracellular. RXN-8995, encoded by MetaCyc_CCNA_01996_MONOMER.
- ditrans,tetracis-Heptaprenyl diphosphate + Isopentenyl diphosphate <-> ditrans,pentacis-Octaprenyl diphosphate + diphosphate(3-) in the intracellular. RXN-8996, encoded by MetaCyc_CCNA_01996_MONOMER.
- 4-hydroxybenzoate + all-trans-Heptaprenyl diphosphate <-> diphosphate(3-) + 3-heptaprenyl-4-hydroxybenzoate in the intracellular. MNXR63715_i (EC 2.5.1.39), no gene assigned.
- H2O + dATP <-> H(+) + diphosphate(3-) + dAMP in the intracellular. MNXR3900_i (EC 3.6.1.-), encoded by MetaCyc_CCNA_01212_MONOMER.
- H(+) + 2 phosphate <-> diphosphate(3-) + H2O in the intracellular. diphosphate phosphohydrolase (EC 3.6.1.1), encoded by MetaCyc_CCNA_01216_MONOMER or MetaCyc_CCNA_01623_MONOMER or MetaCyc_CCNA_01408_MONOMER or MetaCyc_CCNA_00423_MONOMER or MetaCyc_CCNA_00045_MONOMER or MetaCyc_CCNA_01425_MONOMER.
- diphosphate(3-) + AMP + acyl-CoA <-> CoA + ATP + oleate in the intracellular. MNXR22988_i (EC 6.2.1.3), encoded by MetaCyc_CCNA_01017_MONOMER or MetaCyc_CCNA_01223_MONOMER or MetaCyc_CCNA_00192_MONOMER or MetaCyc_CCNA_00970_MONOMER or MetaCyc_CCNA_00993_MONOMER or MetaCyc_CCNA_01382_MONOMER or MetaCyc_CCNA_01878_MONOMER or MetaCyc_CCNA_01889_MONOMER or MetaCyc_CCNA_03292_MONOMER.
- oleate + CoA + ATP <-> acyl-CoA + diphosphate(3-) + AMP in the intracellular. RXN-9917, encoded by MetaCyc_CCNA_02384_MONOMER or MetaCyc_CCNA_00192_MONOMER or MetaCyc_CCNA_00970_MONOMER or MetaCyc_CCNA_00993_MONOMER or MetaCyc_CCNA_01382_MONOMER or MetaCyc_CCNA_01878_MONOMER or MetaCyc_CCNA_01889_MONOMER or MetaCyc_CCNA_03292_MONOMER.
- ATP + messenger RNA <-> diphosphate(3-) + messenger RNA in the intracellular. MNXR62071_i (EC 2.7.7.19), encoded by MetaCyc_CCNA_00033_MONOMER or MetaCyc_CCNA_00413_MONOMER.
- a tRNA: + Isopentenyl diphosphate <-> a tRNA containing N6-dimethylallyladenosine + diphosphate(3-) in the intracellular. TRNA-ISOPENTENYLTRANSFERASE-RXN, encoded by MetaCyc_CCNA_02183_MONOMER.
- cis-prenyl-tRNA <-> a tRNA containing N6-dimethylallyladenosine in the intracellular. MNXR22621_i, no gene assigned.
- H(+) + diphosphate(3-) + 3-decaprenyl-4-hydroxybenzoate <-> 4-hydroxybenzoate + all-trans-decaprenyl diphosphate in the intracellular. MNXR56197_i (EC 2.5.1.39), no gene assigned.
- Farnesyl diphosphate + Isopentenyl diphosphate <-> diphosphate(3-) + trans,trans,cis-Geranylgeranyl diphosphate in the intracellular. Farnesyl diphosphate:Isopentenyl diphosphate farnesyl cistransferase (EC 2.5.1.-), encoded by MetaCyc_CCNA_01996_MONOMER.
- ferulate + CoA + ATP <-> H(+) + feruloyl-CoA + AMP + diphosphate(3-) in the intracellular. RXN-1105, encoded by MetaCyc_CCNA_02483_MONOMER.
- diphosphate(3-) + AMP + oleoyl-CoA(4-) <-> CoA + ATP + oleate in the intracellular. MNXR2010_i (EC 6.2.1.3), encoded by MetaCyc_CCNA_01017_MONOMER or MetaCyc_CCNA_01223_MONOMER or MetaCyc_CCNA_00192_MONOMER or MetaCyc_CCNA_00970_MONOMER or MetaCyc_CCNA_00993_MONOMER or MetaCyc_CCNA_01382_MONOMER or MetaCyc_CCNA_01878_MONOMER or MetaCyc_CCNA_01889_MONOMER or MetaCyc_CCNA_03292_MONOMER.
- (1R,2R,3R)-prephytoene diphosphate <-> all-trans-phytoene + diphosphate(3-) in the intracellular. RXN-8002, encoded by MetaCyc_CCNA_02066_MONOMER.
- 2'-deoxyribonucleoside triphosphate + DNA <-> diphosphate(3-) + DNA in the intracellular. Deoxynucleoside triphosphate:DNA deoxynucleotidyltransferase (EC 2.7.7.31, 2.7.7.49, 2.7.7.7), encoded by MetaCyc_CCNA_00005_MONOMER or MetaCyc_CCNA_00155_MONOMER or MetaCyc_CCNA_00268_MONOMER or MetaCyc_CCNA_01591_MONOMER or MetaCyc_CCNA_01764_MONOMER or MetaCyc_CCNA_01899_MONOMER or MetaCyc_CCNA_02003_MONOMER or MetaCyc_CCNA_03317_MONOMER or MetaCyc_CCNA_03867_MONOMER or MetaCyc_CCNA_02550_MONOMER or MetaCyc_CCNA_03577_MONOMER.
- DNA <-> DNA + a nucleoside monophosphate in the intracellular. MNXR36846_i (EC 3.1.11.2), encoded by MetaCyc_CCNA_02090_MONOMER or MetaCyc_CCNA_03821_MONOMER.
- a nucleoside monophosphate <-> RNase II degradation substrate mRNA in the intracellular. MNXR36848_i (EC 3.1.13.1), encoded by MetaCyc_CCNA_02537_MONOMER.
- H2O + a dinucleotide (nucleic acid) <-> 2 H(+) + 2 a nucleoside monophosphate in the intracellular. MNXR62054_i (EC 3.6.1.9), encoded by MetaCyc_CCNA_01336_MONOMER.
- diphosphate(3-) + RNA <-> RNA + ribonucleoside triphosphate in the intracellular. MNXR14612_i (EC 2.7.7.48, 2.7.7.6), encoded by MetaCyc_CCNA_00536_MONOMER or MetaCyc_CCNA_00537_MONOMER or MetaCyc_CCNA_01330_MONOMER or MetaCyc_CCNA_01621_MONOMER.
- RNA + ribonucleoside diphosphate <-> RNA + phosphate in the intracellular. MNXR17217_i (EC 2.7.7.56, 2.7.7.8), encoded by MetaCyc_CCNA_00151_MONOMER or MetaCyc_CCNA_00033_MONOMER.
- H(+) + ATP + ribonucleoside diphosphate <-> ribonucleoside triphosphate + ADP in the intracellular. ATP:nucleoside-diphosphate phosphotransferase (EC 2.7.4.6), encoded by MetaCyc_CCNA_01327_MONOMER or MetaCyc_CCNA_01770_MONOMER.
- H2O + ribonucleoside triphosphate <-> 2 H(+) + ribonucleoside diphosphate + phosphate in the intracellular. NTP phosphohydrolase (EC 3.6.1.15, 3.6.4.13), encoded by MetaCyc_CCNA_02631_MONOMER.
- thioredoxin + ribonucleoside diphosphate <-> thioredoxin disulfide + H2O + 2'-deoxyribonucleoside diphosphate in the intracellular. 2'-Deoxyribonucleoside diphosphate:oxidized-thioredoxin 2'-oxidoreductase (EC 1.17.4.1), encoded by MetaCyc_CCNA_00261_MONOMER or MetaCyc_CCNA_03607_MONOMER.
- thioredoxin <-> thioredoxin disulfide + 2 e(-) in the intracellular. MNXR64198_i, no gene assigned.
- parathion + 6 e(-) + 6 H(+) <-> amino-parathion: C10H16NO3PS + 2 H2O in the intracellular. PARATHION-NITRO-REDUCT-RXN, no gene assigned.
- amino-parathion: C10H16NO3PS + H2O <-> H(+) + diethylthiophosphate + 4-aminophenol in the intracellular. AMINOPARATHION-PHOSPHATASE-RXN, encoded by MetaCyc_CCNA_00302_MONOMER or MetaCyc_CCNA_02754_MONOMER or MetaCyc_CCNA_03225_MONOMER.
- 4-aminophenol + 3 H2O <-> nitrite + hydroquinone + 7 H(+) + 6 e(-) in the intracellular. AMINOPHENOL-NITRITE-REDUCTASE-RXN, no gene assigned.
- H2 <-> 2 H(+) + 2 e(-) in the intracellular. Reduced ferredoxin:dinitrogen oxidoreductase (ATP-hydrolysing) (EC 1.18.6.1), encoded by MetaCyc_CCNA_03017_MONOMER.
- thioredoxin + a protein-L-methionine-(S)-S-oxide <-> thioredoxin disulfide + H2O + L-methionine zwitterion in the intracellular. MNXR63596_i (EC 1.8.4.11), encoded by MetaCyc_CCNA_01046_MONOMER or MetaCyc_CCNA_01091_MONOMER or MetaCyc_CCNA_02265_MONOMER.
- L-methionine zwitterion + thioredoxin disulfide + H2O <-> L-methionine sulfoxide: C5H11NO3S + a thioredoxin: in the intracellular. RXN-8669, encoded by MetaCyc_CCNA_01046_MONOMER or MetaCyc_CCNA_01091_MONOMER or MetaCyc_CCNA_02265_MONOMER.
- Dimethylallyl diphosphate + 2'-Hydroxygenistein <-> H(+) + diphosphate(3-) + 2,3-dehydrokievitone in the intracellular. MNXR63324_i (EC 2.5.1.-), encoded by MetaCyc_CCNA_02150_MONOMER or MetaCyc_CCNA_02198_MONOMER.
- diphosphate(3-) + AMP + linoleoyl-CoA(4-) <-> CoA + linoleate + ATP in the intracellular. MNXR2015_i (EC 6.2.1.3), encoded by MetaCyc_CCNA_00192_MONOMER or MetaCyc_CCNA_00970_MONOMER or MetaCyc_CCNA_00993_MONOMER or MetaCyc_CCNA_01382_MONOMER or MetaCyc_CCNA_01878_MONOMER or MetaCyc_CCNA_01889_MONOMER or MetaCyc_CCNA_03292_MONOMER.
- diphosphate(3-) + AMP + octanoyl-CoA(4-) <-> CoA + ATP + octanoate in the intracellular. MNXR2041_i (EC 6.2.1.2, 6.2.1.3), encoded by MetaCyc_CCNA_01017_MONOMER or MetaCyc_CCNA_01223_MONOMER or MetaCyc_CCNA_00192_MONOMER or MetaCyc_CCNA_00970_MONOMER or MetaCyc_CCNA_00993_MONOMER or MetaCyc_CCNA_01382_MONOMER or MetaCyc_CCNA_01878_MONOMER or MetaCyc_CCNA_01889_MONOMER or MetaCyc_CCNA_03292_MONOMER.
- ATP + a glutamine synthase <-> diphosphate(3-) + adenylyl-glutamine synthase in the intracellular. MNXR20434_i (EC 2.7.7.42), encoded by MetaCyc_CCNA_02839_MONOMER.
- diphosphate(3-) + a uridylylated PII protein <-> a PII protein + UTP (3-) in the intracellular. MNXR24870_i (EC 2.7.7.59), encoded by MetaCyc_CCNA_00013_MONOMER.
- H(+) + pyruvate + isothiocyanic acid <-> H(+) + 3-mercaptopyruvate + hydrogen cyanide in the intracellular. 3-mercaptopyruvate:cyanide sulfurtransferase (EC 2.8.1.2), encoded by MetaCyc_CCNA_01492_MONOMER.
- pyruvate + 3'-phospho-L-histidine <-> a [protein]-L-histidine + phosphoenolpyruvate in the intracellular. MNXR61613_i (EC 2.7.3.9), encoded by MetaCyc_CCNA_00457_MONOMER or MetaCyc_CCNA_00571_MONOMER or MetaCyc_CCNA_00892_MONOMER.
- H(+) + a protein N-phospho-L-histidine + ADP <-> ATP + a [protein]-L-histidine in the intracellular. MNXR19579_i (EC 2.7.13.3), encoded by MetaCyc_CCNA_00026_MONOMER or MetaCyc_CCNA_00089_MONOMER or MetaCyc_CCNA_00137_MONOMER or MetaCyc_CCNA_00238_MONOMER or MetaCyc_CCNA_00248_MONOMER or MetaCyc_CCNA_00287_MONOMER or MetaCyc_CCNA_00291_MONOMER or MetaCyc_CCNA_00442_MONOMER or MetaCyc_CCNA_00564_MONOMER or MetaCyc_CCNA_00623_MONOMER or MetaCyc_CCNA_00630_MONOMER or MetaCyc_CCNA_00665_MONOMER or MetaCyc_CCNA_00689_MONOMER or MetaCyc_CCNA_00760_MONOMER or MetaCyc_CCNA_00796_MONOMER or MetaCyc_CCNA_00879_MONOMER or MetaCyc_CCNA_00900_MONOMER or MetaCyc_CCNA_00940_MONOMER or MetaCyc_CCNA_00969_MONOMER or MetaCyc_CCNA_00983_MONOMER or MetaCyc_CCNA_01115_MONOMER or MetaCyc_CCNA_01116_MONOMER or MetaCyc_CCNA_01132_MONOMER or MetaCyc_CCNA_01207_MONOMER or MetaCyc_CCNA_01239_MONOMER or MetaCyc_CCNA_01352_MONOMER or MetaCyc_CCNA_01363_MONOMER or MetaCyc_CCNA_01666_MONOMER or MetaCyc_CCNA_01755_MONOMER or MetaCyc_CCNA_01777_MONOMER or MetaCyc_CCNA_01814_MONOMER or MetaCyc_CCNA_01816_MONOMER or MetaCyc_CCNA_01846_MONOMER or MetaCyc_CCNA_02409_MONOMER or MetaCyc_CCNA_02567_MONOMER or MetaCyc_CCNA_02587_MONOMER or MetaCyc_CCNA_02606_MONOMER or MetaCyc_CCNA_02637_MONOMER or MetaCyc_CCNA_02653_MONOMER or MetaCyc_CCNA_02715_MONOMER or MetaCyc_CCNA_02752_MONOMER or MetaCyc_CCNA_02842_MONOMER or MetaCyc_CCNA_02853_MONOMER or MetaCyc_CCNA_02945_MONOMER or MetaCyc_CCNA_02967_MONOMER or MetaCyc_CCNA_02978_MONOMER or MetaCyc_CCNA_03003_MONOMER or MetaCyc_CCNA_03027_MONOMER or MetaCyc_CCNA_03066_MONOMER or MetaCyc_CCNA_03083_MONOMER or MetaCyc_CCNA_03088_MONOMER or MetaCyc_CCNA_03143_MONOMER or MetaCyc_CCNA_03154_MONOMER or MetaCyc_CCNA_03171_MONOMER or MetaCyc_CCNA_03200_MONOMER or MetaCyc_CCNA_03265_MONOMER or MetaCyc_CCNA_03272_MONOMER or MetaCyc_CCNA_03295_MONOMER or MetaCyc_CCNA_03302_MONOMER or MetaCyc_CCNA_03326_MONOMER or MetaCyc_CCNA_03333_MONOMER or MetaCyc_CCNA_03436_MONOMER or MetaCyc_CCNA_03588_MONOMER or MetaCyc_CCNA_03598_MONOMER or MetaCyc_CCNA_03675_MONOMER or MetaCyc_CCNA_03738_MONOMER.
- sucrose + 3'-phospho-L-histidine <-> a [protein]-L-histidine + sugar phosphate in the intracellular. MNXR61610_i (EC 2.7.1.69), encoded by MetaCyc_CCNA_00240_MONOMER or MetaCyc_CCNA_00457_MONOMER or MetaCyc_CCNA_00458_MONOMER or MetaCyc_CCNA_00571_MONOMER or MetaCyc_CCNA_00572_MONOMER or MetaCyc_CCNA_03710_MONOMER.
- 3'-phospho-L-histidine + alpha-lactose <-> lactose 6-phosphate + a [protein]-L-histidine in the intracellular. MNXR62005_i (EC 2.7.1.69), encoded by MetaCyc_CCNA_00240_MONOMER or MetaCyc_CCNA_00457_MONOMER or MetaCyc_CCNA_00458_MONOMER or MetaCyc_CCNA_00571_MONOMER or MetaCyc_CCNA_00572_MONOMER or MetaCyc_CCNA_03710_MONOMER.
- H2O + a [protein]-L-histidine + D-fructofuranose 1-phosphate(2-) <-> keto-D-fructose + 3'-phospho-L-histidine in the intracellular. MNXR61950_i (EC 2.7.1.69), encoded by MetaCyc_CCNA_00240_MONOMER or MetaCyc_CCNA_00457_MONOMER or MetaCyc_CCNA_00458_MONOMER or MetaCyc_CCNA_00571_MONOMER or MetaCyc_CCNA_00572_MONOMER or MetaCyc_CCNA_03710_MONOMER.
- sucrose + alpha-D-glucose <-> keto-D-fructose + alpha-D-glucose in the intracellular. MNXR61874_i (EC 2.4.1.4), encoded by MetaCyc_CCNA_01193_MONOMER.
- D-glucopyranose <-> keto-D-fructose in the intracellular. MNXR61962_i (EC 5.3.1.5), encoded by MetaCyc_CCNA_01701_MONOMER.
- H2O + alpha-D-glucose <-> alpha-maltohexaose + alpha-D-glucose in the intracellular. MNXR61734_i (EC 3.2.1.1, 3.2.1.98), encoded by MetaCyc_CCNA_02369_MONOMER.
- H2O + alpha-maltotriose <-> beta-maltose + alpha-D-glucose in the intracellular. MNXR39720_i (EC 3.2.1.20), encoded by MetaCyc_CCNA_00831_MONOMER or MetaCyc_CCNA_02368_MONOMER.
- beta-D-glucose + alpha-maltotetraose <-> alpha-maltotriose + beta-maltose in the intracellular. MNXR39730_i (EC 2.4.1.25), no gene assigned.
- alpha-maltotriose + alpha-D-glucose 1-phosphate(2-) <-> alpha-maltotetraose + phosphate in the intracellular. MNXR39737_i (EC 2.4.1.1), no gene assigned.
- H2O + limit dextrin <-> alpha-maltotetraose + a debranched limit dextrin in the intracellular. MNXR63884_i (EC 3.2.1.33), no gene assigned.
- H2O + a debranched limit dextrin <-> beta-D-glucose in the intracellular. MNXR23576_i (EC 3.2.1.3), encoded by MetaCyc_CCNA_02365_MONOMER.
- H2O + glycogen <-> beta-D-glucose + glycogen in the intracellular. MNXR19760_i (EC 3.2.1.3), encoded by MetaCyc_CCNA_02365_MONOMER.
- H2O + cis-beta-D-glucosyl-2-hydroxycinnamate <-> beta-D-glucose + cis-2-coumarate in the intracellular. MNXR23025_i (EC 3.2.1.21), encoded by MetaCyc_CCNA_01019_MONOMER or MetaCyc_CCNA_01162_MONOMER or MetaCyc_CCNA_01832_MONOMER or MetaCyc_CCNA_02220_MONOMER or MetaCyc_CCNA_03149_MONOMER.
- H2O + beta-D-glucosyl-(1<->1)-ceramide <-> N-acylsphingosine + beta-D-glucose in the intracellular. MNXR9813_i (EC 3.2.1.45, 3.2.1.62), encoded by MetaCyc_CCNA_01833_MONOMER.
- H(+) + H2O + DIMBOA beta-D-glucoside <-> H(+) + beta-D-glucose + DIMBOA in the intracellular. MNXR63315_i (EC 3.2.1.-), encoded by MetaCyc_CCNA_01019_MONOMER or MetaCyc_CCNA_01162_MONOMER or MetaCyc_CCNA_01832_MONOMER or MetaCyc_CCNA_02220_MONOMER or MetaCyc_CCNA_03149_MONOMER.
- beta-D-glucose + a non glucosylated glucose acceptor <-> beta-D-glucoside + H2O in the intracellular. MNXR49061_i (EC 3.2.1.21), encoded by MetaCyc_CCNA_01019_MONOMER or MetaCyc_CCNA_01162_MONOMER or MetaCyc_CCNA_01832_MONOMER or MetaCyc_CCNA_02220_MONOMER or MetaCyc_CCNA_03149_MONOMER.
- H2O + 3'-ketolactose <-> beta-D-glucose + 3-keto-beta-D-galactose in the intracellular. 3-Ketolactose galactohydrolase (EC 3.2.1.23), encoded by MetaCyc_CCNA_00830_MONOMER or MetaCyc_CCNA_02891_MONOMER.
- limit dextrin + alpha-D-glucose 1-phosphate(2-) <-> glycogen + phosphate in the intracellular. MNXR61973_i (EC 2.4.1.1), no gene assigned.
- H2O + alpha-D-glucose <-> alpha-maltopentaose + alpha-D-glucose in the intracellular. MNXR61869_i (EC 3.2.1.1), encoded by MetaCyc_CCNA_02369_MONOMER.
- H2O + alpha-D-glucose <-> alpha-D-glucose + alpha-D-glucose in the intracellular. MNXR62020_i (EC 3.2.1.20), encoded by MetaCyc_CCNA_00838_MONOMER or MetaCyc_CCNA_00831_MONOMER or MetaCyc_CCNA_02368_MONOMER.
- H2O + alpha-maltose <-> 2 alpha-D-glucose in the intracellular. MNXR14493_i (EC 3.2.1.107, 3.2.1.20, 3.2.1.22, 3.2.1.48, 3.2.1.84), encoded by MetaCyc_CCNA_00831_MONOMER or MetaCyc_CCNA_02368_MONOMER.
- H(+) + heptosyl-Kdo2-lipid IVA + ADP <-> (KDO)2-lipid IVA + ADP-L-glycero-beta-D-manno-heptose in the intracellular. MNXR24189_i, encoded by MetaCyc_CCNA_00390_MONOMER or MetaCyc_CCNA_01103_MONOMER or MetaCyc_CCNA_01930_MONOMER.
- H(+) + ADP + (heptosyl)2-Kdo2-lipid A <-> ADP-L-glycero-beta-D-manno-heptose + heptosyl-Kdo2-lipid A in the intracellular. MNXR37951_i (EC 2.-.-.-), encoded by MetaCyc_CCNA_00390_MONOMER or MetaCyc_CCNA_01103_MONOMER or MetaCyc_CCNA_01930_MONOMER.
- 2 H(+) + ADP-L-glycero-beta-D-manno-heptose + Kdo2-lipid A(6-) <-> ADP + heptosyl-Kdo2-lipid A in the intracellular. MNXR37953_i (EC 2.4.-.-), encoded by MetaCyc_CCNA_00390_MONOMER or MetaCyc_CCNA_01103_MONOMER or MetaCyc_CCNA_01930_MONOMER.
- H(+) + ADP + glucosyl-(heptosyl)3-Kdo2-lipid A-phosphate <-> ADP-L-glycero-beta-D-manno-heptose + glucosyl-(heptosyl)2-Kdo2-lipid A-phosphate in the intracellular. MNXR37956_i (EC 2.4.-.-), encoded by MetaCyc_CCNA_00390_MONOMER.
- H(+) + ADP + glucosyl-(heptosyl)2-Kdo2-lipid A-phosphate <-> ATP + glucosyl-(heptosyl)2-Kdo2-lipid A in the intracellular. MNXR37955_i (EC 2.7.1.-), no gene assigned.
- H(+) + UDP + glucosyl-(heptosyl)2-Kdo2-lipid A <-> UDP-D-glucose(2-) + (heptosyl)2-Kdo2-lipid A in the intracellular. MNXR63878_i (EC 2.4.1.-), no gene assigned.
- H(+) + UDP + polyprenylphosphate-glucose <-> UDP-D-glucose(2-) + polyprenyl phosphate (0) in the intracellular. UDPglucose:phosphopolyprenol D-glucosyltransferase (EC 2.4.1.78), encoded by MetaCyc_CCNA_02983_MONOMER.
- H(+) + UDP + galactosyl-(glucosyl)2-(heptosyl)3-Kdo2-lipid A-bisphosphate <-> UDP-D-glucose(2-) + galactosyl-glucosyl-(heptosyl)3-Kdo2-lipid A-bisphosphate in the intracellular. MNXR63880_i (EC 2.4.1.73), no gene assigned.
- H(+) + UDP + galactosyl-glucosyl-(heptosyl)3-Kdo2-lipid A-bisphosphate <-> UDP-alpha-D-galactose + glucosyl-(heptosyl)3-Kdo2-lipid A-bisphosphate in the intracellular. MNXR63879_i (EC 2.4.1.44), no gene assigned.
- H(+) + ADP + glucosyl-(heptosyl)3-Kdo2-lipid A-bisphosphate <-> ATP + glucosyl-(heptosyl)3-Kdo2-lipid A-phosphate in the intracellular. MNXR37957_i (EC 2.7.1.-), no gene assigned.
- H(+) + UDP + galactosyl-(glucosyl)3-(heptosyl)3-Kdo2-lipid A-bisphosphate <-> UDP-D-glucose(2-) + galactosyl-(glucosyl)2-(heptosyl)3-Kdo2-lipid A-bisphosphate in the intracellular. MNXR63881_i (EC 2.4.1.58), no gene assigned.
- H(+) + ADP + lipid A-core <-> ADP-L-glycero-beta-D-manno-heptose + galactosyl-(glucosyl)3-(heptosyl)3-Kdo2-lipid A-bisphosphate in the intracellular. MNXR37961_i (EC 2.4.-.-), no gene assigned.
- (6R)-5,10-methylenetetrahydrofolate + H2O <-> formaldehyde + (6S)-5,6,7,8-tetrahydrofolate in the intracellular. R09093, no gene assigned.
- 2 H2O + formaldehyde <-> methanol + hydrogen peroxide in the intracellular. methanol:hydrogen-peroxide oxidoreductase (EC 1.11.1.21, 1.11.1.6, 1.11.1.7), encoded by katG [CCNA_03138].
- methanol + peptidyl-glutamate <-> a protein-L-glutamate--O5-methyl-ester + H2O in the intracellular. MNXR62022_i (EC 3.1.1.61), encoded by MetaCyc_CCNA_00445_MONOMER or MetaCyc_CCNA_00633_MONOMER.
- S-adenosyl-L-methionine + peptidyl-glutamate <-> a protein-L-glutamate--O5-methyl-ester + S-adenosyl-L-homocysteine in the intracellular. MNXR61903_i (EC 2.1.1.80), encoded by MetaCyc_CCNA_00444_MONOMER or MetaCyc_CCNA_00634_MONOMER or MetaCyc_CCNA_03586_MONOMER.
- (6S)-5,6,7,8-tetrahydrofolate + N-formylmethionyl-tRNA(fMet) <-> 10-formyltetrahydrofolate(2-) + L-methionyl-tRNA(fMet) in the intracellular. MNXR62026_i (EC 2.1.2.9), encoded by MetaCyc_CCNA_00281_MONOMER.
- gallate + dioxygen <-> H(+) + 2-oxo-2H-pyran-4,6-dicarboxylate + H2O in the intracellular. PROTOCATECHUATE-3-4-DIOXYGENASE-RXN, encoded by MetaCyc_CCNA_02491_MONOMER or MetaCyc_CCNA_02492_MONOMER.
- 2 H(+) + 5-chlorocarbonyl-4-hydroxy-penta-2,4-dienate <-> dioxygen + chlorohydroquinone in the intracellular. MNXR20507_i, no gene assigned.
- 2 H2O + 2 1,2-benzoquinone <-> 2 catechol + dioxygen in the intracellular. catechol:oxygen oxidoreductase (EC 1.10.3.1, 1.14.18.1), encoded by MetaCyc_CCNA_00523_MONOMER.
- 2 H(+) + 2,3-dichloro-cis,cis-muconate <-> dioxygen + 3,4-dichlorocatechol in the intracellular. MNXR24064_i, no gene assigned.
- 2 H(+) + dioxygen + L-tryptophan zwitterion <-> N-formylkynurenine in the intracellular. MNXR37809_i (EC 1.13.11.11, 1.13.11.52), encoded by MetaCyc_CCNA_02980_MONOMER.
- H2O + N-formylkynurenine <-> 3 H(+) + L-kynurenine zwitterion + formate in the intracellular. MNXR37029_i (EC 3.5.1.9), no gene assigned.
- H2O + formyl-L-methionyl peptide <-> H(+) + formate + methionyl peptide in the intracellular. Formyl-L-methionyl peptide amidohydrolase (EC 3.5.1.88), encoded by MetaCyc_CCNA_00273_MONOMER.
- H2O + GTP <-> H(+) + formate + 7,8-dihydroneopterin 3'-triphosphate(4-) in the intracellular. GTP 7,8-8,9-dihydrolase (EC 3.5.4.16), encoded by MetaCyc_CCNA_00491_MONOMER.
- H(+) + a sulfo-aldehyde intermediate <-> 2,3-dihydroxybenzenesulfonate + dioxygen in the intracellular. MNXR61825_i (EC 1.13.11.-), no gene assigned.
- H2O + an oxidized flavoprotein + trans-3-hydroxycotinine <-> a reduced flavoprotein + dioxygen + (-)-cotinine in the intracellular. MNXR64120_i (EC 1.14.14.1), encoded by MetaCyc_CCNA_00061_MONOMER or MetaCyc_CCNA_02579_MONOMER.
- H2O + octan-1-ol + an oxidized rubredoxin <-> dioxygen + octane + a reduced rubredoxin in the intracellular. Octane,reduced-rubredoxin:oxygen 1-oxidoreductase (EC 1.14.15.3), encoded by MetaCyc_CCNA_03092_MONOMER.
- 2 H2O + 4 ferricytochrome c <-> 4 a reduced c-type cytochrome + dioxygen in the intracellular. MNXR61914_i (EC 1.9.3.1), encoded by MetaCyc_CCNA_01469_MONOMER or MetaCyc_CCNA_01467_MONOMER or MetaCyc_CCNA_01468_MONOMER or MetaCyc_CCNA_01470_MONOMER or MetaCyc_CCNA_01144_MONOMER or MetaCyc_CCNA_01849_MONOMER or MetaCyc_CCNA_01850_MONOMER or MetaCyc_CCNA_01851_MONOMER or MetaCyc_CCNA_03517_MONOMER or MetaCyc_CCNA_03513_MONOMER or MetaCyc_CCNA_03518_MONOMER.
- L-glutamine zwitterion + L-aspartyl-tRNA(Asn) + ATP <-> L-glutamate + Asn-tRNA(Asn) + phosphate + ADP in the intracellular. RXN490-3617, encoded by MetaCyc_CCNA_02696_MONOMER.
- a tetrahydrofolate-glutamate + ATP + L-glutamate <-> a tetrahydrofolate-glutamate + ADP + phosphate in the intracellular. MNXR37108_i (EC 6.3.2.17), encoded by MetaCyc_CCNA_03655_MONOMER.
- 2-amino-3-hydroxybutanoic acid <-> glycine + acetaldehyde in the intracellular. MNXR63891_i (EC 4.1.2.5), encoded by MetaCyc_CCNA_03190_MONOMER.
- 2 H2O + acetaldehyde <-> hydrogen peroxide + ethanol in the intracellular. MNXR1047_i (EC 1.11.1.6), encoded by MetaCyc_CCNA_00591_MONOMER or MetaCyc_CCNA_03138_MONOMER.
- H2O + diethylphosphate <-> H(+) + ethyl phosphate(2-) + ethanol in the intracellular. MNXR23434_i (EC 3.1.3.-), no gene assigned.
- ethanol + phosphate <-> ethyl phosphate(2-) + H2O in the intracellular. MNXR23435_i (EC 3.1.3.1), encoded by MetaCyc_CCNA_00487_MONOMER or MetaCyc_CCNA_01636_MONOMER or MetaCyc_CCNA_02545_MONOMER.
- H2O + C-terminal peptide glycine <-> glycine + a peptide in the intracellular. MNXR61968_i (EC 3.4.17.4), encoded by MetaCyc_CCNA_00773_MONOMER.
- H2O + a peptide with a leader sequence <-> a leader sequence + a peptide in the intracellular. MNXR61786_i (EC 3.4.21.89), encoded by MetaCyc_CCNA_01629_MONOMER or MetaCyc_CCNA_02233_MONOMER.
- protein polypeptide chain <-> a peptide in the intracellular. MNXR61742_i (EC 3.4.11.15, 3.4.11.20, 3.4.11.21, 3.4.11.3, 3.4.11.6, 3.4.18.1, 3.4.21.-, 3.4.21.1, 3.4.21.10, 3.4.21.100, 3.4.21.102, 3.4.21.103, 3.4.21.106, 3.4.21.107, 3.4.21.108, 3.4.21.109, 3.4.21.112, 3.4.21.117, 3.4.21.118, 3.4.21.12, 3.4.21.19, 3.4.21.2, 3.4.21.20, 3.4.21.25, 3.4.21.26, 3.4.21.3, 3.4.21.34, 3.4.21.35, 3.4.21.36, 3.4.21.37, 3.4.21.39, 3.4.21.4, 3.4.21.48, 3.4.21.49, 3.4.21.50, 3.4.21.53, 3.4.21.57, 3.4.21.59, 3.4.21.61, 3.4.21.62, 3.4.21.63, 3.4.21.64, 3.4.21.65, 3.4.21.66, 3.4.21.67, 3.4.21.70, 3.4.21.71, 3.4.21.76, 3.4.21.78, 3.4.21.79, 3.4.21.80, 3.4.21.81, 3.4.21.82, 3.4.21.90, 3.4.21.91, 3.4.21.92, 3.4.21.93, 3.4.21.94, 3.4.21.96, 3.4.21.97, 3.4.21.99, 3.4.22.1, 3.4.22.10, 3.4.22.15, 3.4.22.16, 3.4.22.2, 3.4.22.25, 3.4.22.27, 3.4.22.3, 3.4.22.30, 3.4.22.31, 3.4.22.32, 3.4.22.33, 3.4.22.34, 3.4.22.35, 3.4.22.37, 3.4.22.38, 3.4.22.39, 3.4.22.41, 3.4.22.42, 3.4.22.43, 3.4.22.44, 3.4.22.46, 3.4.22.47, 3.4.22.48, 3.4.22.50, 3.4.22.51, 3.4.22.52, 3.4.22.6, 3.4.22.67, 3.4.22.7, 3.4.22.8, 3.4.23.1, 3.4.23.12, 3.4.23.16, 3.4.23.18, 3.4.23.19, 3.4.23.2, 3.4.23.20, 3.4.23.21, 3.4.23.22, 3.4.23.23, 3.4.23.24, 3.4.23.25, 3.4.23.26, 3.4.23.28, 3.4.23.29, 3.4.23.3, 3.4.23.30, 3.4.23.31, 3.4.23.32, 3.4.23.34, 3.4.23.40, 3.4.23.41, 3.4.23.42, 3.4.23.44, 3.4.23.47, 3.4.23.49, 3.4.23.5, 3.4.24.1, 3.4.24.11, 3.4.24.12, 3.4.24.15, 3.4.24.17, 3.4.24.18, 3.4.24.20, 3.4.24.21, 3.4.24.22, 3.4.24.23, 3.4.24.24, 3.4.24.25, 3.4.24.26, 3.4.24.27, 3.4.24.28, 3.4.24.29, 3.4.24.30, 3.4.24.31, 3.4.24.33, 3.4.24.34, 3.4.24.35, 3.4.24.36, 3.4.24.37, 3.4.24.38, 3.4.24.39, 3.4.24.40, 3.4.24.41, 3.4.24.42, 3.4.24.43, 3.4.24.44, 3.4.24.45, 3.4.24.46, 3.4.24.47, 3.4.24.48, 3.4.24.49, 3.4.24.50, 3.4.24.51, 3.4.24.52, 3.4.24.53, 3.4.24.54, 3.4.24.6, 3.4.24.60, 3.4.24.61, 3.4.24.62, 3.4.24.63, 3.4.24.65, 3.4.24.66, 3.4.24.67, 3.4.24.69, 3.4.24.72, 3.4.24.73, 3.4.24.74, 3.4.24.78, 3.4.24.81, 3.4.24.83, 3.4.24.85, 3.4.25.1, 5.3.4.1), encoded by MetaCyc_CCNA_02041_MONOMER.